Bile Acid Biosynthesis in an organism or community that the file does not name
Subsystem of Skeletal Muscle ['T3(81416)'] (ACabbia/tissueModels-distance), a genome-scale metabolic model of an organism or community that the file does not name. It holds 21 reactions and 12 genes.
The model file names no subsystems; reactions are grouped by the subsystem or pathway that their identifiers have in BiGG, VMH, KEGG or MetaCyc, so a group may be only a fragment of its pathway.

1. aldo-keto reductase family 1, member D1 (delta 4-3-ketosteroid-5-beta-reductase) (AKR1D2), EC 1.3.99.6
   H+ + NADPH(4-) + 7alpha,12alpha-dihydroxycholest-4-en-3-one → NADP(3-) + 7alpha,12alpha-dihydroxy-5beta-cholestan-3-one  (cytoplasm)
   Genes: HGNC:388

2. aldo-keto reductase family 1, member C4 (chlordecone reductase; 3-alpha hydroxysteroid dehydrogenase, type I; dihydrodiol dehydrogenase 4) (AKR1C42), EC 1.1.1.50
   H+ + NADH(2-) + 7alpha,12alpha-dihydroxy-5beta-cholestan-3-one → NAD(1-) + 5beta-cholestane-3alpha,7alpha,12alpha-triol  (cytoplasm)
   Genes: HGNC:387

3. alpha-methylacyl-CoA racemase (reductase) (AMACR2p)
   3alpha,7alpha-dihydroxy-5beta-cholestan-26-oyl-CoA + 0.5 dioxygen → 3alpha,7alpha-dihydroxy-5beta-cholest-24-enoyl-CoA + H2O  (peroxisome)
   Genes: HGNC:451

4. hydroxysteroid (17-beta) dehydrogenase 4 (HSD17B42x)
   3alpha,7alpha-dihydroxy-5beta-cholest-24-enoyl-CoA + H2O + NADP(3-) → 3alpha,7alpha-dihydroxy-24-oxo-5beta-cholestan-26-oyl-CoA + H+ + NADPH(4-)  (peroxisome)
   Genes: HGNC:5213

5. peroxisomal thiolase 2 (SCP2x)
   coenzyme A(4-) + 3alpha,7alpha-dihydroxy-24-oxo-5beta-cholestan-26-oyl-CoA → chenodeoxycholoyl-CoA + propionyl-CoA(4-)  (peroxisome)
   Genes: HGNC:10606

6. hydroxysteroid (17-beta) dehydrogenase 4 (HSD17B4x)
   3alpha,7alpha,12alpha-trihydroxy-5beta-cholest-24-en-26-oyl-CoA + H+ + NADPH(4-) + dioxygen → 3alpha,7alpha,12alpha-trihydroxy-24-oxo-5beta-cholestan-26-oyl-CoA(4-) + H2O + NADP(3-)  (peroxisome)
   Genes: HGNC:5213

7. peroxisomal thiolase 2 (SCPx), EC 2.3.1.176
   3alpha,7alpha,12alpha-trihydroxy-24-oxo-5beta-cholestan-26-oyl-CoA(4-) + coenzyme A(4-) → choloyl-CoA(4-) + propionyl-CoA(4-)  (peroxisome)
   Genes: HGNC:10606

8. bile acid Coenzyme A: amino acid N-acyltransferase (BAAT1x), EC 2.3.1.65
   choloyl-CoA(4-) + glycine → coenzyme A(4-) + glycocholate  (peroxisome)
   Genes: HGNC:932

9. Very-long-chain-fatty-acid-CoA ligase (VLCSp), EC 6.2.1.7
   ATP(4-) + coenzyme A(4-) + 3alpha,7alpha,12alpha-trihydroxy-5beta-cholestan-26-oic acid → AMP(2-) + (25R)-3alpha,7alpha,12alpha-trihydroxy-5beta-cholestan-26-oyl-CoA(4-) + diphosphate(3-)  (peroxisome)
   Genes: HGNC:10996

10. bile acid Coenzyme A: amino acid N-acyltransferase (BAAT2x), EC 2.3.1.65
   choloyl-CoA(4-) + taurine → coenzyme A(4-) + taurocholate  (peroxisome)
   Genes: HGNC:932

11. oxysterol 7alpha-hydroxylase (P4507B12r), EC 1.14.13.17
   H+ + NADPH(4-) + dioxygen + 26-hydroxycholesterol → H2O + NADP(3-) + 7alpha,26-dihydroxycholesterol  (endoplasmic reticulum)
   Genes: HGNC:2596 and HGNC:9208

12. sterol 12-alpha-hydroxylase (nadh) (P4508B13r)
   H+ + NADH(2-) + dioxygen + 7alpha-hydroxycholest-4-en-3-one → H2O + NAD(1-) + 7alpha,12alpha-dihydroxycholest-4-en-3-one  (endoplasmic reticulum)
   Genes: HGNC:2653

13. Very-long-chain-fatty-acid-CoA ligase (VLCS2r), EC 6.2.1.7
   ATP(4-) + coenzyme A(4-) + 3alpha,7alpha-dihydroxy-5beta-cholestan-26-oic acid → AMP(2-) + 3alpha,7alpha-dihydroxy-5beta-cholestan-26-oyl-CoA + diphosphate(3-)  (endoplasmic reticulum)
   Genes: HGNC:10996 or HGNC:10999

14. Very-long-chain-fatty-acid-CoA ligase (VLCSr), EC 6.2.1.7
   ATP(4-) + coenzyme A(4-) + 3alpha,7alpha,12alpha-trihydroxy-5beta-cholestan-26-oic acid → AMP(2-) + (25R)-3alpha,7alpha,12alpha-trihydroxy-5beta-cholestan-26-oyl-CoA(4-) + diphosphate(3-)  (endoplasmic reticulum)
   Genes: HGNC:10996

15. 5-beta-cholestane-3-alpha,7-alpha,12-alpha-triol 27-hydroxylase (P45027A11m), EC 1.14.13.15
   H+ + NADPH(4-) + dioxygen + 5beta-cholestane-3alpha,7alpha,12alpha-triol → H2O + NADP(3-) + 5beta-cholestane-3alpha,7alpha,12alpha,26-tetrol  (mitochondrion)
   Genes: HGNC:2605

16. 5-beta-cholestane-3-alpha,7-alpha,12-alpha-triol 27-hydroxylase (P45027A12m)
   NADP(3-) + 5beta-cholestane-3alpha,7alpha,12alpha,26-tetrol → H+ + NADPH(4-) + 3alpha,7alpha,12alpha-trihydroxy-5beta-cholestan-26-al  (mitochondrion)
   Genes: HGNC:2605

17. 5-beta-cholestane-3-alpha,7-alpha,12-alpha-triol 27-hydroxylase (P45027A13m), EC 1.14.13.15
   NADPH(4-) + dioxygen + 3alpha,7alpha,12alpha-trihydroxy-5beta-cholestan-26-al → H2O + NADP(3-) + 3alpha,7alpha,12alpha-trihydroxy-5beta-cholestan-26-oic acid  (mitochondrion)
   Genes: HGNC:2605

18. 5-beta-cytochrome P450, family 27, subfamily A, polypeptide 1 (P45027A14m), EC 1.14.13.15
   H+ + NADPH(4-) + dioxygen + 5beta-cholestane-3alpha,7alpha-diol → H2O + NADP(3-) + 5beta-cholestane-3alpha,7alpha,26-triol  (mitochondrion)
   Genes: HGNC:2605

19. 5-beta-cytochrome P450, family 27, subfamily A, polypeptide 1 (P45027A15m)
   H+ + NADPH(4-) + dioxygen + 5beta-cholestane-3alpha,7alpha,26-triol → 2 H2O + NADP(3-) + 3alpha,7alpha-dihydroxy-5beta-cholestan-26-al  (mitochondrion)
   Genes: HGNC:2605

20. Cytochrome P450 27 (P45027A16m), EC 1.14.13.15
   NADPH(4-) + dioxygen + 3alpha,7alpha-dihydroxy-5beta-cholestan-26-al → 3alpha,7alpha-dihydroxy-5beta-cholestan-26-oic acid + H2O + NADP(3-)  (mitochondrion)
   Genes: HGNC:2605

21. Cytochrome P450 27 (P45027A1m), EC 1.14.13.15
   cholesterol + H+ + NADPH(4-) + dioxygen → H2O + NADP(3-) + 26-hydroxycholesterol  (mitochondrion)
   Genes: HGNC:2605